glucose and glucose-1-phosphate degradation in an organism or community that the file does not name
Subsystem of Muricauda_eckloniae (AuReMe/HoloInteract), a genome-scale metabolic model of an organism or community that the file does not name. It holds 5 reactions and 6 genes.
The model file names no subsystems; reactions are grouped by the subsystem or pathway that their identifiers have in BiGG, VMH, KEGG or MetaCyc, so a group may be only a fragment of its pathway.

- α-D-glucopyranose 1-phosphate ⇌ D-glucopyranose 6-phosphate in the cytosol. alpha-D-Glucose 1-phosphate 1,6-phosphomutase, encoded by BSI__Clin_U_DA1__k141_137024_374.
- H2O + α-D-glucopyranose 1-phosphate → phosphate + D-glucopyranose in the cytosol. D-Glucose-1-phosphate phosphohydrolase, encoded by BSI__Clin_U_DA1__k141_137024_486.
- D-glucopyranose + ATP → D-glucopyranose 6-phosphate + ADP + H+ in the cytosol. ATP:D-glucose 6-phosphotransferase, encoded by (BSI__Clin_U_DA1__k141_194361_266) or (BSI__Clin_U_DA1__k141_42784_105) or (BSI__Clin_U_DA1__k141_194361_195).
- a ubiquinone [cytosol] + D-glucopyranose [extracellular] → a ubiquinol [cytosol] + D-glucono-1,5-lactone [extracellular]. D-glucose:ubiquinone oxidoreductase, encoded by BSI__Clin_U_DA1__k141_114303_152.
- D-glucono-1,5-lactone + H2O → H+ + D-gluconate in the cytosol. D-Glucono-1,5-lactone lactonohydrolase, no gene assigned.